One subsystem of Path2Models BMID000000142617, a genome-scale metabolic model of Roseburia intestinalis M50/1: 14 reactions and 13 genes.
The model assigns no subsystems; reactions are grouped by the KEGG pathway of their KEGG reaction, so a group may be only a fragment of its pathway. Arrows are two-way because the pipeline did not curate directions.

1. D-Ribulose-5-phosphate 3-epimerase, EC 5.1.3.1
   D-xylulose 5-phosphate(2-) <=> D-ribulose 5-phosphate(2-)  (intracellular)
   Genes: ROI_28050

2. beta-D-glucuronoside glucuronosohydrolase, EC 3.2.1.31
   acceptor beta-D-glucuronoside + H2O <=> D-glucopyranuronate + a primary alcohol  (intracellular)
   Genes: ROI_10030

3. D-glucuronate aldose-ketose-isomerase, EC 5.3.1.12
   D-glucopyranuronate <=> D-fructuronate  (intracellular)
   Genes: ROI_24040

4. D-Mannonate:NAD+ 5-oxidoreductase, EC 1.1.1.57
   H(+) + NADH(2-) + D-fructuronate <=> D-mannonate + NAD(+)  (intracellular)
   Genes: ROI_04070

5. D-mannonate hydro-lyase, EC 4.2.1.8
   H2O + 2-dehydro-3-deoxy-D-gluconate <=> D-mannonate  (intracellular)
   Genes: ROI_04010

6. UDP-glucose:NAD+ 6-oxidoreductase, EC 1.1.1.22
   H2O + UDP-D-glucose(2-) + 2 NAD(+) <=> 3 H(+) + 2 NADH(2-) + UDP-alpha-D-glucuronate(3-)  (intracellular)
   Genes: ROI_08330

7. D-Altronate:NAD+ 3-oxidoreductase, EC 1.1.1.57, 1.1.1.58
   H(+) + NADH(2-) + D-Tagaturonate <=> D-altronate + NAD(+)  (intracellular)
   Genes: ROI_24020

8. D-altronate hydro-lyase (2-dehydro-3-deoxy-D-gluconate-forming), EC 4.2.1.7
   H2O + 2-dehydro-3-deoxy-D-gluconate <=> D-altronate  (intracellular)
   Genes: ROI_24010

9. L-Arabinose aldose-ketose-isomerase, EC 5.3.1.4
   L-arabinopyranose <=> L-Ribulose  (intracellular)
   Genes: ROI_39010

10. L-ribulose-5-phosphate 4-epimerase, EC 5.1.3.4
   D-xylulose 5-phosphate(2-) <=> L-ribulose 5-phosphate(2-)  (intracellular)
   Genes: ROI_39050

11. ATP:D-xylulose 5-phosphotransferase, EC 2.7.1.17
   H(+) + D-xylulose 5-phosphate(2-) + ADP <=> ATP + D-Xylulose  (intracellular)
   Genes: ROI_38750

12. D-Galacturonate aldose-ketose-isomerase, EC 5.3.1.12
   D-Tagaturonate <=> alpha-D-galacturonate  (intracellular)
   Genes: ROI_24040

13. Pectin pectylhydrolase, EC 3.1.1.11
   H2O + a pectin <=> methanol + Pectate  (intracellular)
   Genes: ROI_13760

14. 5-Dehydro-4-deoxy-D-glucuronate ketol-isomerase, EC 5.3.1.17
   5-dehydro-4-deoxy-D-glucuronate <=> 3-deoxy-D-glycero-hexo-2,5-diulosonate  (intracellular)
   Genes: ROI_24050

Subsystem: Pentose and glucuronate interconversions